One subsystem of CC (cumbof/muODE), a genome-scale metabolic model of an organism or community that the file does not name: 35 reactions and 6 genes.

1. NAD+ phosphohydrolase, EC 3.6.1.23, 3.6.1.9
   H2O + NAD → 2 H+ + AMP + Nicotinamide ribonucleotide  (cytosol)
   Genes: CP102277_1_2390

2. ATP:2'-deoxy-5-hydroxymethylcytidine-5'-diphosphate phosphotransferase, EC 2.7.4.6
   ATP + 2'-Deoxy-5-hydroxymethylcytidine-5'-diphosphate ⇌ ADP + 2'-Deoxy-5-hydroxymethylcytidine-5'-triphosphate  (cytosol)
   Genes: CP102277_1_511

3. ATP:UDP phosphotransferase, EC 2.7.4.6
   ATP + UDP ⇌ ADP + UTP  (cytosol)
   Genes: CP102277_1_511

4. Uridine triphosphate pyrophosphohydrolase, EC 3.6.1.23, 3.6.1.9
   H2O + UTP → PPi + 2 H+ + UMP  (cytosol)
   Genes: CP102277_1_2390

5. Anaerobic Uridine desoxribonucleotide-triphosphate reductase, EC 1.1.98.6
   H+ + UTP + Formate → H2O + CO2 + dUTP  (cytosol)
   Genes: CP102277_1_2021 or CP102277_1_2210

6. dUTP nucleotidohydrolase, EC 3.6.1.23, 3.6.1.9
   H2O + dUTP → PPi + 2 H+ + dUMP  (cytosol)
   Genes: CP102277_1_2390

7. 5,10-Methylenetetrahydrofolate:dUMP C-methyltransferase, EC 2.1.1.45
   5-10-Methylenetetrahydrofolate + dUMP → Dihydrofolate + dTMP  (cytosol)
   Genes: CP102277_1_1040

8. TMDSf, EC 2.1.1.45
   5-10-Methylenetetrahydrofolate + dUMP + FMNH2 ⇌ H+ + FMN + Tetrahydrofolate + dTMP  (cytosol)
   Genes: CP102277_1_1040

9. ATP:dUDP phosphotransferase, EC 2.7.4.6
   ATP + dUDP ⇌ ADP + dUTP  (cytosol)
   Genes: CP102277_1_511

10. FAD nucleotidohydrolase, EC 3.6.1.23, 3.6.1.9
   H2O + FAD → 2 H+ + AMP + FMN  (cytosol)
   Genes: CP102277_1_2390

11. UDP-glucose glucophosphohydrolase, EC 3.6.1.23, 3.6.1.9
   H2O + UDP-glucose → 2 H+ + UMP + Glucose-1-phosphate  (cytosol)
   Genes: CP102277_1_2390

12. ATP:GDP phosphotransferase, EC 2.7.4.6
   ATP + GDP ⇌ ADP + GTP  (cytosol)
   Genes: CP102277_1_511

13. ATP:nucleoside-diphosphate phosphotransferase, EC 2.7.4.6
   ATP + NDP ⇌ ADP + NTP  (cytosol)
   Genes: CP102277_1_511

14. GTP diphosphohydrolase (diphosphate-forming), EC 3.6.1.23, 3.6.1.9
   H2O + GTP → PPi + 2 H+ + GMP  (cytosol)
   Genes: CP102277_1_2390

15. 3'-phosphoadenylyl-sulfate sulfohydrolase, EC 3.6.1.23, 3.6.1.9
   H2O + 3-phosphoadenylylsulfate → 2 H+ + Adenosine 3-5-bisphosphate + Sulfate  (cytosol)
   Genes: CP102277_1_2390

16. ATP:CDP phosphotransferase, EC 2.7.4.6
   ATP + CDP ⇌ ADP + CTP  (cytosol)
   Genes: CP102277_1_511

17. Anaerobic Cytosine desoxribonucleotide-triphosphate reductase, EC 1.1.98.6
   H+ + Formate + CTP → H2O + CO2 + dCTP  (cytosol)
   Genes: CP102277_1_2021 or CP102277_1_2210

18. ATP:dCDP phosphotransferase, EC 2.7.4.6
   ATP + dCDP ⇌ ADP + dCTP  (cytosol)
   Genes: CP102277_1_511

19. ATP:IDP phosphotransferase, EC 2.7.4.6
   ATP + IDP ⇌ ADP + ITP  (cytosol)
   Genes: CP102277_1_511

20. Inosine 5'-triphosphate pyrophosphohydrolase, EC 3.6.1.23, 3.6.1.9
   H2O + ITP → PPi + 2 H+ + IMP  (cytosol)
   Genes: CP102277_1_2390

21. ATP:dADP phosphotransferase, EC 2.7.4.6
   ATP + dADP ⇌ ADP + dATP  (cytosol)
   Genes: CP102277_1_511

22. ATP:dTDP phosphotransferase, EC 2.7.4.6
   ATP + dTDP ⇌ ADP + TTP  (cytosol)
   Genes: CP102277_1_511

23. XTP pyrophosphohydrolase, EC 3.6.1.23, 3.6.1.9
   H2O + XTP → PPi + 2 H+ + XMP  (cytosol)
   Genes: CP102277_1_2390

24. Deamino-NAD+ nucleotidohydrolase, EC 3.6.1.23, 3.6.1.9
   H2O + Deamido-NAD → 2 H+ + AMP + Nicotinate ribonucleotide  (cytosol)
   Genes: CP102277_1_2390

25. Dephospho-CoA nucleotidohydrolase, EC 3.6.1.23, 3.6.1.9
   H2O + Dephospho-CoA → 2 H+ + AMP + Phosphopantetheine  (cytosol)
   Genes: CP102277_1_2390

26. ATP:dIDP phosphotransferase, EC 2.7.4.6
   ATP + dIDP ⇌ ADP + dITP  (cytosol)
   Genes: CP102277_1_511

27. 2'-Deoxyinosine-5'-triphosphate pyrophosphohydrolase, EC 3.6.1.23, 3.6.1.9
   H2O + dITP → PPi + 2 H+ + dIMP  (cytosol)
   Genes: CP102277_1_2390

28. Dinucleotide nucleotidohydrolase, EC 3.6.1.23, 3.6.1.9
   H2O + Dinucleotide → 2 Mononucleotide  (cytosol)
   Genes: CP102277_1_2390

29. ATP:deoxynucleoside-phosphate phosphotransferase, EC 2.7.4.25, 2.7.4.14, 2.7.4.13
   ATP + Deoxynucleoside phosphate ⇌ ADP + Deoxynucleoside diphosphate  (cytosol)
   Genes: CP102277_1_1233

30. inosine triphosphate pyrophosphatase, EC 3.6.1.23, 3.6.1.9
   H2O + 6-Thioinosine-5'-triphosphate → PPi + H+ + 6-Thioinosine 5'-monophosphate  (cytosol)
   Genes: CP102277_1_2390

31. Anaerobic Adenosine desoxribonucleotide-triphosphate reductase, EC 1.1.98.6
   H+ + ATP + Formate → H2O + CO2 + dATP  (cytosol)
   Genes: CP102277_1_2021 or CP102277_1_2210

32. Anaerobic Guanine desoxribonucleotide-triphosphate reductase, EC 1.1.98.6
   H+ + Formate + GTP → H2O + CO2 + dGTP  (cytosol)
   Genes: CP102277_1_2021 or CP102277_1_2210

33. 2'-Deoxyguanosine 5'-triphosphate diphosphohydrolase, EC 3.6.1.23, 3.6.1.9
   H2O + dGTP → PPi + 2 H+ + dGMP  (cytosol)
   Genes: CP102277_1_2390

34. ATP:(d)GMP phosphotransferase, EC 2.7.4.8
   H+ + ATP + dGMP ⇌ ADP + dGDP  (cytosol)

35. ATP:dGDP phosphotransferase, EC 2.7.4.6
   ATP + dGDP ⇌ ADP + dGTP  (cytosol)
   Genes: CP102277_1_511

Subsystem: pyrimidine deoxyribonucleotides de novo biosynthesis II